One subsystem of AGORA2 Escherichia coli DEC8A, a genome-scale metabolic model of Escherichia coli DEC8A, version 2.01: 6 reactions and 8 genes.

1. Carnityl-CoA dehydratse, EC 4.2.1.149
   L-Carnitinyl-CoA <-> crotonobetainyl-CoA + H2O  (cytosol)
   Genes: ECDEC8A_RS25340 or WP_000004397.1
   MetaNetX MNXR20191

2. 2,3-dihydroxybenzoate adenylate synthase, EC 2.7.7.58
   2,3-Dihydroxybenzoate + ATP + H+ -> (2,3-Dihydroxybenzoyl)adenylate + Diphosphate  (cytosol)
   Genes: ECDEC8A_RS22230
   MetaNetX MNXR1543

3. Protein arginine iminohydrolase
   L-Arginyl-Protein + H2O + H+ <-> Ammonium + Protein L-citrulline  (cytosol)
   Genes: ECDEC8A_RS22640

4. NADPH protein-disulfide oxidoreductase
   NADP+ + Protein dithiol <-> H+ + NADPH + Protein disulfide  (cytosol)
   Genes: ECDEC8A_RS04095
   MetaNetX MNXR7442

5. triphosphoribosyl-dephospho-CoA synthase
   ATP + Dephospho-CoA + H+ <-> Adenine + 2-(5-triphosphoribosyl)-3-dephospho-CoA  (cytosol)
   Genes: WP_001295473.1 or ECDEC8A_RS12530

6. Peptide-methionine thioredoxin-disulfide S-oxidoreductase
   H2O + Peptide-L-methionine + Oxidized thioredoxin <-> Peptide-L-methionine (R)-S-oxide + Reduced thioredoxin  (cytosol)
   Genes: ECDEC8A_RS16145
   MetaNetX MNXR85179

Subsystem: Others